A KEGG organism pathway
Organism: Rhizobium etli CIAT 652 (Prokaryotes > Bacteria > Alphaproteobacteria > Rhizobium)
Derived from the reference map by orthology, which does not show that the pathway is active here.

## Reactions
* 2-Hydroxycyclohexane-1-carbonyl-CoA => 2-Oxocyclohexane-1-carbonyl-CoA. 2-Hydroxycyclohexane-1-carbonyl-CoA + NAD+ <=> 2-Oxocyclohexane-1-carbonyl-CoA + NADH + H+ (R05582, EC 1.1.1.-). Catalysed by 2-hydroxycyclohexanecarboxyl-CoA dehydrogenase: RHECIAT_PC0000642.
* 2-Oxo-2,3-dihydrofuran-5-acetate => 3-Oxoadipate. 2-Oxo-2,3-dihydrofuran-5-acetate + H2O <=> 3-Oxoadipate (R02991, EC 3.1.1.24). Catalysed by 3-oxoadipate enol-lactonase: pcaD (RHECIAT_PA0000063).
* Cyclohexane-1-carboxylate => trans-4-Hydroxycyclohexanecarboxylate. Cyclohexane-1-carboxylate + 2 Reduced ferredoxin + Oxygen + 2 H+ <=> trans-4-Hydroxycyclohexanecarboxylate + 2 Oxidized ferredoxin + H2O (R13327, EC 1.14.15.40). Catalysed by 3-phenylpropionate/trans-cinnamate dioxygenase ferredoxin reductase component: RHECIAT_CH0001444, mocFa (RHECIAT_PA0000367), mocFch (RHECIAT_CH0002771); ferredoxin, 2Fe-2S: fdx (RHECIAT_CH0002436).
* Catechol => 2-Hydroxymuconate semialdehyde. Catechol + Oxygen <=> 2-Hydroxymuconate semialdehyde (R00816, EC 1.13.11.2). Catalysed by catechol 2,3-dioxygenase: RHECIAT_CH0002315; catechol 2,3-dioxygenase: RHECIAT_CH0001319.
* 2-Hydroxymuconate <=> gamma-Oxalocrotonate (R03966, EC 5.3.2.6). Catalysed by 4-oxalocrotonate tautomerase: RHECIAT_CH0001205.
* 3-Oxoadipate => 3-Oxoadipyl-CoA. Succinyl-CoA + 3-Oxoadipate <=> Succinate + 3-Oxoadipyl-CoA (R02990, EC 2.8.3.6). Catalysed by 3-oxoadipate CoA-transferase, alpha subunit: pcaI (RHECIAT_PA0000154); 3-oxoadipate CoA-transferase, beta subunit: pcaJ (RHECIAT_PA0000155).
* 3-Oxoadipyl-CoA => Succinyl-CoA + Acetyl-CoA. Succinyl-CoA + Acetyl-CoA <=> CoA + 3-Oxoadipyl-CoA (R00829, EC 2.3.1.174). Catalysed by 3-oxoadipyl-CoA thiolase: pcaF (RHECIAT_PA0000156).
* 3,4-Dihydroxybenzoate => 3-Carboxy-cis,cis-muconate. 3,4-Dihydroxybenzoate + Oxygen <=> 3-Carboxy-cis,cis-muconate (R01631, EC 1.13.11.3). Catalysed by protocatechuate 3,4-dioxygenase, alpha subunit: pcaG (RHECIAT_PA0000060); protocatechuate 3,4-dioxygenase, beta subunit: pcaHa (RHECIAT_PA0000061).
* 3-Carboxy-cis,cis-muconate => 2-Carboxy-2,5-dihydro-5-oxofuran-2-acetate. 2-Carboxy-2,5-dihydro-5-oxofuran-2-acetate <=> 3-Carboxy-cis,cis-muconate (R03307, EC 5.5.1.2). Catalysed by 3-carboxy-cis,cis-muconate cycloisomerase: pcaB (RHECIAT_PA0000059).
* 2-Carboxy-2,5-dihydro-5-oxofuran-2-acetate <=> 2-Oxo-2,3-dihydrofuran-5-acetate. 2-Carboxy-2,5-dihydro-5-oxofuran-2-acetate <=> 2-Oxo-2,3-dihydrofuran-5-acetate + CO2 (R03470, EC 4.1.1.44). Catalysed by 4-carboxymuconolactone decarboxylase: pcaCb2 (RHECIAT_PB0000134), pcaCa (RHECIAT_PA0000062), pcaCb1 (RHECIAT_PB0000109), pcaCc (RHECIAT_PC0000387).
* 4-Hydroxybenzoate <=> 3,4-Dihydroxybenzoate. 4-Hydroxybenzoate + Oxygen + NADPH + H+ <=> 3,4-Dihydroxybenzoate + NADP+ + H2O (R01298, EC 1.14.13.2). Catalysed by p-hydroxybenzoate 3-monooxygenase: pobA (RHECIAT_CH0003682).
* 3-Hydroxypimeloyl-CoA => 3-Oxopimeloyl-CoA. 3-Hydroxypimeloyl-CoA + NAD+ <=> 3-Oxopimeloyl-CoA + NADH + H+ (R05305, EC 1.1.1.35). Catalysed by 3-hydroxyacyl-CoA dehydrogenase / enoyl-CoA hydratase / 3-hydroxybutyryl-CoA epimerase: fadB2 (RHECIAT_CH0000632).
* Glutaryl-CoA => Crotonoyl-CoA. Glutaryl-CoA + Electron-transferring flavoprotein <=> Crotonoyl-CoA + Reduced electron-transferring flavoprotein + CO2 (R02488, EC 1.3.8.6). Catalysed by glutaryl-CoA dehydrogenase: gcdHch (RHECIAT_CH0002307), gcdHa (RHECIAT_PA0000217).
* Crotonoyl-CoA => (S)-3-Hydroxybutanoyl-CoA. (S)-3-Hydroxybutanoyl-CoA <=> Crotonoyl-CoA + H2O (R03026, EC 4.2.1.17). Catalysed by enoyl-CoA hydratase: fadB1 (RHECIAT_CH0000394); 3-hydroxyacyl-CoA dehydrogenase / enoyl-CoA hydratase / 3-hydroxybutyryl-CoA epimerase: fadB2.
* (S)-3-Hydroxybutanoyl-CoA => Acetoacetyl-CoA. (S)-3-Hydroxybutanoyl-CoA + NADP+ <=> Acetoacetyl-CoA + NADPH + H+ (R01976, EC 1.1.1.157). Catalysed by 3-hydroxybutyryl-CoA dehydrogenase: hbdA2 (RHECIAT_CH0004064), hbdA1 (RHECIAT_CH0002306).
* Acetoacetyl-CoA => Acetyl-CoA. 2 Acetyl-CoA <=> CoA + Acetoacetyl-CoA (R00238, EC 2.3.1.9). Catalysed by acetyl-CoA C-acetyltransferase: phbAch (RHECIAT_CH0004306), fadA (RHECIAT_CH0000631), phbAc (RHECIAT_PC0000019).
* 3-Sulfocatechol => 2-Hydroxymuconate. 3-Sulfocatechol + Oxygen + H2O <=> 2-Hydroxymuconate + Sulfite (R07795, EC 1.13.11.2). Catalysed by catechol 2,3-dioxygenase: RHECIAT_CH0002315; catechol 2,3-dioxygenase: RHECIAT_CH0001319.

Name of this pathway: Benzoate degradation - Rhizobium etli CIAT 652
KEGG pathway rec00362
Class: Metabolism > Xenobiotics biodegradation and metabolism
